Organism: Saccharomyces cerevisiae
Category: Metabolite Pathway / Metabolic

## Description
The biosynthesis of cardiolipin (CL) begins in the endoplasmic reticulum. Glycerone phosphate interacts with an NADPH resulting in the release of NADP and glycerol 3-phosphate. Glycerol 3-phosphate reacts with glycerol-3-phosphate O-acyltransferase resulting in the release of 1-acyl-sn-glycerol 3-phosphate (lysophosphatidic acid or LysoPA). The resulting compound reacts with an acyl-CoA via lysophosphatidate acyltransferase, resulting in the release of a phosphatidic acid (PA or 1,2-diacyl-sn-glycerol 3-phosphate). Phosphatidic acid is transported to the mitochondrial outer membrane. Once in, it gets transported into the mitochondrial inner membrane. The phosphatidic acid reacts with cytidine triphosphate through a phosphatidate cytidyltransferase resulting in the release of a CDP-diacylglycerol (CDP-DG). The resulting compound reacts with a glycerol 3-phosphate through a CDP-diacylglycerol-glycerol-3-phosphate 3-phosphatidyltransferase resulting in the release of cytidine monophosphate and phosphatidylglycerophosphate (PGP). PGP reacts with phosphatidylglycerophosphatase GEP4 resulting in the release of phosphatidylglycerol (PG). PG reacts with a CDP-DG through a cardiolipin synthase resulting in the release of CL and cytidine monophosphate. Cardiolipin remodelling begins with the removal of an acyl chain to form 1-monolysocardiolipin (1-MLCL) via the lipase Cld1p. This is followed by the enzyme Taz1p transferring an acyl chain from a phospholipid (e.g. phosphatidylcholine) to reform cardiolipin.

## Proteins
Glycerol-3-phosphate O-acyltransferase 2 (GPT2, P36148); Glycerol-3-phosphate O-acyltransferase 1 (SCT1, P32784); acyl-CoA:lyso-phospholipid acyltransferase (ALE1, Q08548); Probable 1-acyl-sn-glycerol-3-phosphate acyltransferase (SLC1, P33333); Lipase 4 (TGL4, P36165); Lysophosphatidic acid:oleoyl-CoA acyltransferase 1 (LOA1, Q06508); Lipase 5 (TGL5, Q12043); CDP-diacylglycerol--glycerol-3-phosphate 3-phosphatidyltransferase (PGS1, P25578); Phosphatidate cytidylyltransferase, mitochondrial (TAM41, P53230); Phosphatidylglycerophosphatase GEP4, mitochondrial (GEP4, P38812); Protein UPS1, mitochondrial (UPS1, Q05776); Mitochondrial distribution and morphology protein 34 (MDM34, P53083); Phosphatidate cytidylyltransferase (CDS1, P38221); Mitochondrial distribution and morphology protein 35 (MDM35, O60200); Maintenance of mitochondrial morphology protein 1 (MMM1, P41800); Mitochondrial distribution and morphology protein 10 (MDM10, P18409); Mitochondrial distribution and morphology protein 12 (MDM12, Q92328); Cardiolipin synthase (CMP-forming) (CRD1, Q07560); lipase Cldp1 (CENPK1137D_3078, N1P9W4); transacylase Taz1p (CENPK1137D_1833, N1NWI7)

## Metabolites
(2E)-Hexadecenoyl-CoA; 1-MLCL(0:0/16:0/16:0/16:0); 1-palmitoylglycerol 3-phosphate; 2-MLCL(16:0/16:0/16:0/0:0); CDP-DG(14:1(9Z)/14:1(11Z)); CDP-DG(16:1(11Z)/20:0); CL(14:1(9Z)/14:1(11Z)/16:1(11Z)/20:0); Coenzyme A; Cytidine monophosphate; Cytidine triphosphate; Glycerol 3-phosphate; Glycerone phosphate; Hydrogen Ion; NADP; NADPH; PA(14:1(9Z)/14:1(11Z)); PG(16:0/16:0); PGP(16:0/16:0); Palmityl-CoA; Phosphate; Pyrophosphate; Water

## Reactions
1. Hydrogen Ion + Glycerone phosphate + NADPH => NADP + Glycerol 3-phosphate
2. (2E)-Hexadecenoyl-CoA + Glycerol 3-phosphate => Coenzyme A + 1-palmitoylglycerol 3-phosphate; catalysed by Glycerol-3-phosphate O-acyltransferase (GPT2, SCT1)
3. Palmityl-CoA + 1-palmitoylglycerol 3-phosphate => Coenzyme A + PA(14:1(9Z)/14:1(11Z)); catalysed by oleoyl-CoA: lysophosphatidate acyltransferase (LOA1, ALE1, TGL4, SLC1, TGL5)
4. Transport: PA(14:1(9Z)/14:1(11Z)) [Endoplasmic Reticulum] => PA(14:1(9Z)/14:1(11Z)) [Mitochondrial Outer Membrane]; transporter: ERMES COMPLEX (MMM1, MDM12, MDM10, MDM34)
5. Transport: PA(14:1(9Z)/14:1(11Z)) [Mitochondrial Outer Membrane] => PA(14:1(9Z)/14:1(11Z)) [Inner Membrane]; transporter: Ups1/Mdm35p heterodimer (UPS1, MDM35)
6. Cytidine triphosphate + Hydrogen Ion + PA(14:1(9Z)/14:1(11Z)) => CDP-DG(14:1(9Z)/14:1(11Z)) + Pyrophosphate; catalysed by Phosphatidate cytidylyltransferase (CDS1, TAM41); EC 2.7.7.41
7. CDP-DG(14:1(9Z)/14:1(11Z)) + Glycerol 3-phosphate => Cytidine monophosphate + PGP(16:0/16:0) + Hydrogen Ion; catalysed by CDP-diacylglycerol--glycerol-3-phosphate 3-phosphatidyltransferase (PGS1); EC 2.7.8.5
8. Water + PGP(16:0/16:0) => PG(16:0/16:0) + Phosphate; catalysed by Phosphatidylglycerophosphatase GEP4, mitochondrial (GEP4); EC 3.1.3.27
9. PG(16:0/16:0) + CDP-DG(16:1(11Z)/20:0) => Cytidine monophosphate + CL(14:1(9Z)/14:1(11Z)/16:1(11Z)/20:0) + Hydrogen Ion; catalysed by Cardiolipin synthase (CMP-forming) (CRD1); EC 2.7.8.41
10. CL(14:1(9Z)/14:1(11Z)/16:1(11Z)/20:0) => CL(14:1(9Z)/14:1(11Z)/16:1(11Z)/20:0) (the change is not specified)
11. CL(14:1(9Z)/14:1(11Z)/16:1(11Z)/20:0) => 1-MLCL(0:0/16:0/16:0/16:0); catalysed by lipase Cldp1 (CENPK1137D_3078)
12. 1-MLCL(0:0/16:0/16:0/16:0) => 2-MLCL(16:0/16:0/16:0/0:0)
13. 2-MLCL(16:0/16:0/16:0/0:0) => 2-MLCL(16:0/16:0/16:0/0:0) (the change is not specified)
14. 2-MLCL(16:0/16:0/16:0/0:0) => CL(14:1(9Z)/14:1(11Z)/16:1(11Z)/20:0); catalysed by transacylase Taz1p (CENPK1137D_1833)

## References
PMID 8196651, PMID 7961476, PMID 15210723, PMID 7476212, PMID 8789261, PMID 9169874, PMID 11544256, PMID 8196765, PMID 24374639, PMID 7608137, PMID 1332308, PMID 8972579, PMID 8203164

Pathway: Cardiolipin Biosynthesis CL(14:1(9Z)/14:1(11Z)/16:1(11Z)/20:0) (SMP0009573, PW010431)